lipid IVA biosynthesis (P. putida) in Phenylobacterium zucineum
Subsystem of Phenylobacterium-zucineum (paromita98/RECONSTRUCTION-OF-GENOME-SCALE-METABOLIC-MODEL), a genome-scale metabolic model of Phenylobacterium zucineum. It holds 6 reactions and 4 genes.

1. (R)-3-Hydroxytetradecanoly-[acyl-carrier-protein]:UDP-N-acetyl-glucosamine 3-O-(3-hydroxytetradecanoyl)transferase (rxn06729_c0), EC 2.3.1.129
   UDP-N-acetylglucosamine + HMA -> UDP-3-O-(beta-hydroxymyristoyl)-N-acetylglucosamine + ACP  (cytosol)
   Genes: NC_011144_1_1979471_1978773

2. UDP-3-O-[(3R)-3-hydroxymyristoyl]-N-acetylglucosamine amidohydrolase (rxn03146_c0), EC 3.5.1.108
   H2O + UDP-3-O-(beta-hydroxymyristoyl)-N-acetylglucosamine <-> Acetate + UDP-3-O-(beta-hydroxymyristoyl)-D-glucosamine  (cytosol)
   Genes: NC_011144_1_2622066_2621197

3. (3R)-3-hydroxymyristoyl-[acyl-carrier protein]:UDP-3-O-[(3R)-3-hydroxymyristoyl]-alpha-D-glucosamine N-acetyltransferase (rxn06723_c0), EC 2.3.1.191
   UDP-3-O-(beta-hydroxymyristoyl)-D-glucosamine + HMA -> H+ + UDP-2,3-bis(3-hydroxytetradecanoyl)glucosamine + ACP  (cytosol)
   Genes: NC_011144_1_1980976_1979981

4. UDP-2,3-bis[(3R)-3-hydroxymyristoyl]-alpha-D-glucosamine 2,3-bis[(3R)-3-hydroxymyristoyl]-beta-D-glucosaminyl 1-phosphate phosphohydrolase (rxn03130_c0), EC 3.6.1.54
   H2O + UDP-2,3-bis(3-hydroxytetradecanoyl)glucosamine -> 2 H+ + UMP + Lipid X  (cytosol)
   Genes: NC_011144_1_1978683_1977847

5. UDP-2,3-bis(3-hydroxytetradecanoyl)glucosamine:2,3-bis-(3-hydroxytetradecanoyl)-alpha-D-glucosaminyl-1-phosphate 2,3-bis(3-hydroxytetradecanoyl)-glucosaminyltransferase (rxn03159_c0), EC 2.4.1.182
   UDP-2,3-bis(3-hydroxytetradecanoyl)glucosamine + Lipid X <-> UDP + Lipid A disaccharide  (cytosol)

6. ATP:2,3,2',3'-tetrakis(3-hydroxytetradecanoyl)-D-glucosaminyl-beta-D-1,6-glucosaminyl-alpha-phosphate 4-O'-phosphotransferase (rxn03181_c0), EC 2.7.1.130
   ATP + Lipid A disaccharide -> H+ + ADP + Lipid IV(A)  (cytosol)

Genes: NC_011144_1_1978683_1977847, NC_011144_1_2622066_2621197, NC_011144_1_1980976_1979981, NC_011144_1_1979471_1978773